Path2Models BMID000000141050: Carbon fixation in photosynthetic organisms
Organism: Clostridium kluyveri (strain NBRC 12016)
20 reactions and 34 genes.
The model assigns no subsystems; reactions are grouped by the KEGG pathway of their KEGG reaction, so a group may be only a fragment of its pathway. Arrows are two-way because the pipeline did not curate directions.

1. D-fructose-1,6-bisphosphate D-glyceraldehyde-3-phosphate-lyase (glycerone-phosphate-forming), EC 4.1.2.13
   D-fructofuranose 1,6-bisphosphate(4-) <-> D-glyceraldehyde 3-phosphate + glycerone phosphate  (intracellular)
   Genes: CKR_3178 or MetaCyc_GJNQ_3244_MONOMER

2. D-glyceraldehyde-3-phosphate:NAD+ oxidoreductase (phosphorylating), EC 1.2.1.12, 1.2.1.13, 1.2.1.59
   H(+) + NADH(2-) + 3-phosphonato-D-glyceroyl phosphate(4-) <-> D-glyceraldehyde 3-phosphate + NAD(+) + phosphate  (intracellular)
   Genes: CKR_1352 or CKR_2989 or MetaCyc_GJNQ_3043_MONOMER

3. D-glyceraldehyde-3-phosphate aldose-ketose-isomerase, EC 5.3.1.1
   glycerone phosphate <-> D-glyceraldehyde 3-phosphate  (intracellular)
   Genes: CKR_2987 or MetaCyc_GJNQ_3041_MONOMER

4. Sedoheptulose-7-phosphate:D-glyceraldehyde-3-phosphate glycolaldehyde transferase, EC 2.2.1.1
   sedoheptulose 7-phosphate(2-) + D-glyceraldehyde 3-phosphate <-> D-xylulose 5-phosphate(2-) + D-ribose 5-phosphate  (intracellular)
   Genes: CKR_3156 or CKR_3157

5. D-ribose-5-phosphate aldose-ketose-isomerase, EC 5.3.1.20, 5.3.1.6
   D-ribulose 5-phosphate(2-) <-> D-ribose 5-phosphate  (intracellular)
   Genes: CKR_3268 or MetaCyc_GJNQ_3340_MONOMER

6. D-Ribulose-5-phosphate 3-epimerase, EC 5.1.3.1
   D-xylulose 5-phosphate(2-) <-> D-ribulose 5-phosphate(2-)  (intracellular)
   Genes: CKR_1273 or MetaCyc_GJNQ_1318_MONOMER

7. D-Fructose 6-phosphate:D-glyceraldehyde-3-phosphate glycolaldehyde transferase, EC 2.2.1.1
   D-xylulose 5-phosphate(2-) + D-erythrose 4-phosphate(2-) <-> D-glyceraldehyde 3-phosphate + beta-D-fructofuranose 6-phosphate(2-)  (intracellular)
   Genes: CKR_3156 or CKR_3157

8. D-glyceraldehyde-3-phosphate:NADP+ oxidoreductase (phosphorylating), EC 1.2.1.13, 1.2.1.59
   H(+) + 3-phosphonato-D-glyceroyl phosphate(4-) + NADPH <-> NADP(+) + D-glyceraldehyde 3-phosphate + phosphate  (intracellular)
   Genes: CKR_1352 or CKR_2989

9. D-Xylulose 5-phosphate D-glyceraldehyde-3-phosphate-lyase (adding phosphate; acetyl-phosphate-forming), EC 4.1.2.22, 4.1.2.9
   H2O + acetyl phosphate(2-) + D-glyceraldehyde 3-phosphate <-> D-xylulose 5-phosphate(2-) + phosphate  (intracellular)

10. (S)-Malate:NADP+ oxidoreductase(oxaloacetate-decarboxylating), EC 1.1.1.38, 1.1.1.39, 1.1.1.40, 4.1.1.3
   CO(2) + pyruvate + NADPH <-> NADP(+) + (S)-malate  (intracellular)
   Genes: MetaCyc_GJNQ_2169_MONOMER

11. (S)-malate:NAD+ oxidoreductase (decarboxylating), EC 1.1.1.38, 1.1.1.39, 1.1.1.40, 4.1.1.3
   NAD(+) + (S)-malate <-> NADH(2-) + CO(2) + pyruvate  (intracellular)
   Genes: CKR_2124 or MetaCyc_GJNQ_2169_MONOMER

12. ATP:oxaloacetate carboxy-lyase (transphosphorylating;phosphoenolpyruvate-forming), EC 4.1.1.49
   CO(2) + ADP + phosphoenolpyruvate <-> ATP + oxaloacetate  (intracellular)
   Genes: CKR_2394 or MetaCyc_GJNQ_2439_MONOMER

13. L-Aspartate:2-oxoglutarate aminotransferase, EC 2.6.1.1
   oxaloacetate + L-glutamate <-> 2-oxoglutarate + L-aspartate(1-)  (intracellular)
   Genes: CKR_0802 or CKR_1346 or CKR_1460 or MetaCyc_GJNQ_655_MONOMER or MetaCyc_GJNQ_838_MONOMER or MetaCyc_GJNQ_1391_MONOMER or MetaCyc_GJNQ_1505_MONOMER

14. L-Alanine:2-oxoglutarate aminotransferase, EC 2.6.1.2
   pyruvate + L-glutamate <-> 2-oxoglutarate + L-alanine zwitterion  (intracellular)
   Genes: CKR_0586 or CKR_0802 or CKR_1346 or CKR_1460 or MetaCyc_GJNQ_2891_MONOMER

15. phosphate:oxaloacetate carboxy-lyase (adding phosphate;phosphoenolpyruvate-forming), EC 4.1.1.31
   H(+) + oxaloacetate + phosphate <-> CO(2) + H2O + phosphoenolpyruvate  (intracellular)
   Genes: CKR_2394

16. ATP:pyruvate,phosphate phosphotransferase, EC 2.7.9.1
   pyruvate + ATP + phosphate <-> H(+) + diphosphate(3-) + AMP + phosphoenolpyruvate  (intracellular)
   Genes: CKR_0833 or MetaCyc_GJNQ_869_MONOMER

17. (S)-malate:NAD+ oxidoreductase, EC 1.1.1.299, 1.1.1.37, 1.1.1.38
   H(+) + NADH(2-) + oxaloacetate <-> NAD(+) + (S)-malate  (intracellular)
   Genes: MetaCyc_GJNQ_1322_MONOMER

18. D-Fructose-1,6-bisphosphate 1-phosphohydrolase, EC 3.1.3.11
   H2O + D-fructofuranose 1,6-bisphosphate(4-) <-> beta-D-fructofuranose 6-phosphate(2-) + phosphate  (intracellular)
   Genes: CKR_0716 or CKR_3138 or MetaCyc_GJNQ_750_MONOMER

19. Sedoheptulose 1,7-bisphosphate D-glyceraldehyde-3-phosphate-lyase, EC 4.1.2.-, 4.1.2.13
   D-erythrose 4-phosphate(2-) + glycerone phosphate <-> sedoheptulose 1,7-bisphosphate(4-)  (intracellular)
   Genes: CKR_3178

20. ATP:3-phospho-D-glycerate 1-phosphotransferase, EC 2.7.2.3
   3-phosphonato-D-glyceroyl phosphate(4-) + ADP <-> 3-phospho-D-glycerate + ATP  (intracellular)
   Genes: CKR_2988 or MetaCyc_GJNQ_3042_MONOMER